Pathway: Taurine and hypotaurine metabolism - Streptococcus intermedius B196
KEGG pathway sib00430
Organism: Streptococcus intermedius B196 (Prokaryotes > Bacteria > Bacilli > Streptococcus)
Genes are placed on KEGG's reference pathway by orthology. The organism may not use every step.
Class: Metabolism > Metabolism of other amino acids

Phosphate acetyltransferase-acetate kinase pathway, acetyl-CoA => acetate (module M00579, complete in this genome)
1. Acetyl-CoA <=> Acetyl phosphate. Acetyl-CoA + Orthophosphate <=> CoA + Acetyl phosphate (R00230, EC 2.3.1.8). Catalysed by phosphate acetyltransferase: pta (SIR_0570).
2. Acetyl phosphate <=> Acetate. ATP + Acetate <=> ADP + Acetyl phosphate (R00315, EC 2.7.2.1). Catalysed by acetate kinase: ackA (SIR_1661).

Further reactions
L-Alanine <=> Pyruvate. L-Alanine + NAD+ + H2O <=> Pyruvate + Ammonia + NADH + H+ (R00396, EC 1.4.1.1). Catalysed by alanine dehydrogenase: ald (SIR_0703).

Modules complete in this genome
Phosphate acetyltransferase-acetate kinase pathway, acetyl-CoA => acetate (M00579)
